AGORA2 Helicobacter pylori Hp H 29: Valine, leucine, and isoleucine metabolism
Organism: Helicobacter pylori Hp H 29
15 reactions and 8 genes.
Reactions are grouped by the subsystem they have in other AGORA2 strains.

1. (S)-2-Aceto-2-hydroxybutanoate isomerase, EC 1.1.1.86, 5.4.99.3
   (S)-2-Aceto-2-hydroxybutanoate ⇌ (R)-3-Hydroxy-3-methyl-2-oxopentanoate  (cytoplasm)
   Genes: WP_001207808.1 or AYS19_RS02055 or AYS19_RS02055 or WP_001207808.1

2. (R)-2,3-Dihydroxy-3-methylpentanoate:NADP+ oxidoreductase, EC 1.1.1.86
   (R)-2,3-Dihydroxy-3-methylpentanoate + NADP+ ⇌ (R)-3-Hydroxy-3-methyl-2-oxopentanoate + H+ + NADPH  (cytoplasm)
   Genes: AYS19_RS02055 or WP_001207808.1 or WP_001207808.1 or AYS19_RS02055

3. acetolactate synthase, EC 2.2.1.6
   H+ + 2 Pyruvate → (S)-2-Acetolactate + CO2  (cytoplasm)
   Genes: WP_001232613.1

4. (S)-2-Acetolactate isomerase, EC 5.4.99.3, 1.1.1.86
   (S)-2-Acetolactate ⇌ 2-Oxo-3-hydroxyisovalerate  (cytoplasm)
   Genes: 992042.3.428.peg

5. ketol-acid reductoisomerase (2,3-dihydroxy-3-methylbutanoate), EC 1.1.1.86
   (R)-2,3-Dihydroxy-3-methylbutanoate + NADP+ ⇌ 2-Oxo-3-hydroxyisovalerate + H+ + NADPH  (cytoplasm)
   Genes: 992042.3.428.peg

6. ketol-acid reductoisomerase (2,3-dihydroxy-3-methylbutanoate), EC 1.1.1.86
   (R)-2,3-Dihydroxy-3-methylbutanoate + NADP+ ⇌ (S)-2-Acetolactate + H+ + NADPH  (cytoplasm)
   Genes: 992042.3.428.peg

7. pyruvatethiamin diphosphate acetaldehydetransferase, EC 2.2.1.6
   H+ + Pyruvate + Thiamine diphosphate → CO2 + Hydroxy ethyl Thiamin diphosphate  (cytoplasm)
   Genes: WP_001232613.1

8. Isoleucine Transaminase, EC 2.6.1.42
   2-Oxoglutarate + L-isoleucine ⇌ 3-methyl-2-oxopentanoate + L-glutamate  (cytoplasm)
   Genes: 992042.3.1535_18.peg

9. 2-oxoisovalerate dehydrogenase (acylating; 3-methyl-2-oxopentanoate), EC 1.2.1.25
   3-methyl-2-oxopentanoate + CoA + NAD+ → 2-methylbutanoyl-CoA(4-) + CO2 + NADH  (cytoplasm)

10. Leucine Transaminase, EC 2.6.1.42, 2.6.1.6, 2.6.1.67
   2-Oxoglutarate + L-leucine ⇌ 4-methyl-2-oxopentanoate + L-glutamate  (cytoplasm)
   Genes: 992042.3.1535_18.peg

11. 2-oxoisovalerate dehydrogenase (acylating; 4-methyl-2-oxopentaoate), EC 1.2.1.25
   4-methyl-2-oxopentanoate + CoA + NAD+ ⇌ CO2 + Isovaleryl-CoA + NADH  (cytoplasm)

12. Valine Transaminase, EC 2.6.1.42, 2.6.1.6
   2-Oxoglutarate + L-valine ⇌ 3-methyl-2-oxobutanoate + L-glutamate  (cytoplasm)
   Genes: 992042.3.1535_18.peg

13. ketol-acid reductoisomerase (2-Acetolactate), EC 1.1.1.86
   (S)-2-Aceto-2-hydroxybutanoate + H+ + NADPH ⇌ (R)-2,3-Dihydroxy-3-methylpentanoate + NADP+  (cytoplasm)
   Genes: 992042.3.428.peg

14. 2-Methylacetyl-CoA thiolase, EC 2.3.1.16
   2-methylacetoacetyl-CoA(4-) + CoA → Acetyl-CoA + Propanoyl-CoA  (cytoplasm)
   Genes: AYS19_RS03725

15. 3-oxoacid CoA-transferase (Succinyl-CoA: acetoacetate), EC 2.8.3.5
   Acetoacetate + Succinyl-CoA ⇌ Acetoacetyl-CoA + Succinate  (cytoplasm)
   Genes: AYS19_RS03715 or AYS19_RS03720